Phenylalanine, tyrosine and tryptophan biosynthesis in Ruminococcus sp. CAG:330 (metagenomic species pangenome msp_0282)
Subsystem of Gut microbiome atlas model msp_0282, a genome-scale metabolic model of Ruminococcus sp. CAG:330 (metagenomic species pangenome msp_0282). It holds 18 reactions.
The model file names no subsystems; reactions are grouped by the subsystem or pathway that their identifiers have in BiGG, VMH, KEGG or MetaCyc, so a group may be only a fragment of its pathway.

reaction | equation | compartment | EC | gene rule | PMID
L-Serine hydro-lyase (adding indoleglycerol-phosphate) | L-Serine + indol => H2O + L-Tryptophan | cytosol | 4.2.1.20 | - | -
L-Arogenate hydro-lyase (decarboxylating) | H+ + Pretyrosine => H2O + CO2 + L-Phenylalanine | cytosol | 4.2.1.51, 4.2.1.91 | - | -
Phosphoenolpyruvate:D-erythrose-4-phosphate | H2O + Phosphoenolpyruvate + D-Erythrose4-phosphate => Phosphate + H+ + DAHP | cytosol | 2.5.1.54, 4.1.2.15 | - | -
2-Dehydro-3-deoxy-D-arabino-heptonate 7-phosphate phosphate-lyase | DAHP => Phosphate + H+ + 5-Dehydroquinate | cytosol | 4.2.3.4, 4.6.1.3 | - | -
3-Dehydroquinate hydro-lyase | 5-Dehydroquinate => H2O + 3-Dehydroshikimate | cytosol | 4.2.1.10 | - | -
Shikimate:NADP+ 5-oxidoreductase | NADP + Shikimate <=> NADPH + H+ + 3-Dehydroshikimate | cytosol | 1.1.1.25, 1.1.1.282 | - | -
(1S,2R)-1-C-(indol-3-yl)glycerol 3-phosphate | Glyceraldehyde3-phosphate + indol => Indoleglycerol phosphate | cytosol | 4.1.2.8, 4.2.1.20 | - | -
ATP:shikimate 3-phosphotransferase | ATP + Shikimate => ADP + 3-phosphoshikimate | cytosol | 2.7.1.71 | - | -
Phosphoenolpyruvate:3-phosphoshikimate | Phosphoenolpyruvate + 3-phosphoshikimate <=> Phosphate + H+ + 5-O--1-Carboxyvinyl-3-phosphoshikimate | cytosol | 2.5.1.19 | - | -
5-O-(1-Carboxyvinyl)-3-phosphoshikimate phosphate-lyase | 5-O--1-Carboxyvinyl-3-phosphoshikimate => Phosphate + H+ + Chorismate | cytosol | 4.2.3.5 | - | -
Chorismate pyruvate-lyase (amino-accepting) | NH3 + Chorismate => H2O + Pyruvate + H+ + Anthranilate | cytosol | 4.1.3.27 | - | -
N-(5-Phospho-D-ribosyl)anthranilate:pyrophosphate | Anthranilate + PRPP => PPi + N-5-phosphoribosyl-anthranilate | cytosol | 2.4.2.18 | - | -
N-(5-Phospho-beta-D-ribosyl)anthranilate ketol-isomerase | N-5-phosphoribosyl-anthranilate <=> 1-(2-carboxyphenylamino)-1-deoxyribulose 5-phosphate | cytosol | 5.3.1.24 | - | -
1-(2-Carboxyphenylamino)-1-deoxy-D-ribulose-5-phosphate | H+ + 1-(2-carboxyphenylamino)-1-deoxyribulose 5-phosphate => H2O + CO2 + Indoleglycerol phosphate | cytosol | 4.1.1.48 | - | -
Chorismate pyruvate-lyase (amino-accepting) | L-Glutamine + Chorismate => Pyruvate + L-Glutamate + H+ + Anthranilate | cytosol | 4.1.3.27 | - | -
Chorismate pyruvatemutase | Chorismate => Prephenate | cytosol | 5.4.99.5 | - | -
Prephenate hydro-lyase (decarboxylating) | H+ + Prephenate => H2O + CO2 + Phenylpyruvate | cytosol | 4.2.1.51, 4.2.1.91 | - | -
Prephenate:NAD+ oxidoreductase(decarboxylating) | NAD + Prephenate => NADH + CO2 + p-hydroxyphenylpyruvate | cytosol | 1.3.1.12, 1.3.1.43, 1.3.1.52 | - | -